Pentose and glucuronate interconversions in Blautia obeum
Subsystem of 40520.0 (lanl/friendlyNets), a genome-scale metabolic model of Blautia obeum. It holds 9 reactions and 9 genes.
The model file names no subsystems; reactions are grouped by the subsystem or pathway that their identifiers have in BiGG, VMH, KEGG or MetaCyc, so a group may be only a fragment of its pathway.

1. UDP-glucose:NAD+ 6-oxidoreductase (rxn00211_c0), EC 1.1.1.22
   2 NAD + UDP-glucose + H2O <=> 2 NADH + UDPglucuronate + 3 H+  (cytosol)
   Genes: WP_055059461.1

2. ATP:D-xylulose 5-phosphotransferase (rxn01199_c0), EC 2.7.1.17
   D-Lyxulose + ATP => D-Xylulose5-phosphate + ADP + H+  (cytosol)
   Genes: WP_055059922.1 or WP_022379839.1

3. L-ribulose-5-phosphate 4-epimerase (rxn04082_c0), EC 5.1.3.4
   L-ribulose-5-phosphate <=> D-Xylulose5-phosphate  (cytosol)
   Genes: WP_167343392.1

4. ATP:D-ribulose 5-phosphotransferase (rxn01114_c0), EC 2.7.1.16, 2.7.1.47
   D-Ribulose + ATP => ADP + H+ + D-Ribulose5-phosphate  (cytosol)
   Genes: WP_055059930.1

5. ATP:L-xylulose 1-phosphotransferase (rxn01390_c0), EC 2.7.1.5
   L-Lyxulose + ATP => L-Xylulose 1-phosphate + ADP + H+  (cytosol)
   Genes: WP_026648391.1

6. D-Mannonate:NAD+ 5-oxidoreductase (rxn01775_c0), EC 1.1.1.57
   D-Mannonate + NAD <=> D-Fructuronate + NADH + H+  (cytosol)
   Genes: WP_055060070.1

7. L-Arabitol:NADP+ 1-oxidoreductase (rxn01291_c0), EC 1.1.1.21
   L-Lyxitol + NADP <=> NADPH + H+ + L-Arabinose  (cytosol)
   Genes: WP_044952680.1

8. L-Arabinose aldose-ketose-isomerase (rxn01292_c0), EC 5.3.1.4
   L-Arabinose <=> L-Ribulose  (cytosol)
   Genes: WP_008708151.1

9. ATP:L-ribulose 5-phosphotransferase (rxn01763_c0), EC 2.7.1.16
   ATP + L-Ribulose => ADP + H+ + L-ribulose-5-phosphate  (cytosol)
   Genes: WP_055059930.1